A KEGG organism pathway
Organism: Pseudomonas orientalis (Prokaryotes > Bacteria > other Gammaproteobacteria > Pseudomonas)
The steps and any description are KEGG's general ones. This genome's genes are matched to them by orthology.
Only part of this genome's gene assignments is listed here. (part 3 of 4)

Further reactions:
1,4-Dihydroxy-2-naphthoyl-CoA <=> 1,4-Dihydroxy-2-naphthoate. 1,4-Dihydroxy-2-naphthoyl-CoA + H2O <=> 1,4-Dihydroxy-2-naphthoate + CoA (R07262, EC 3.1.2.28). Catalysed by 1,4-dihydroxy-2-naphthoyl-CoA hydrolase: BOP93_08630.
L-Lysine <=> D-Lysine (R00460, EC 5.1.1.10). Catalysed by amino-acid racemase: BOP93_12660.
L-2-Aminoadipate 6-semialdehyde <=> L-2-Aminoadipate (R13037). Catalysed by L-aminoadipate-semialdehyde dehydrogenase: BOP93_02590.
Precorrin 2 <=> Precorrin 3A. S-Adenosyl-L-methionine + Precorrin 2 <=> S-Adenosyl-L-homocysteine + Precorrin 3A + H+ (R03948, EC 2.1.1.130). Catalysed by precorrin-2/cobalt-factor-2 C20-methyltransferase: BOP93_02850.
Precorrin 3B <=> Precorrin 4. S-Adenosyl-L-methionine + Precorrin 3B <=> S-Adenosyl-L-homocysteine + Precorrin 4 (R05180, EC 2.1.1.131). Catalysed by cobalt-precorrin 5A hydrolase / cobalt-factor III methyltransferase / precorrin-3B C17-methyltransferase: BOP93_02855.
Precorrin 5 <=> Precorrin 6X. Precorrin 6X + Acetate + S-Adenosyl-L-homocysteine <=> Precorrin 5 + S-Adenosyl-L-methionine + H2O (R05219, EC 2.1.1.152). Catalysed by precorrin-6A synthase: BOP93_10285.
Precorrin 6Y <=> Precorrin 8X. 2 S-Adenosyl-L-methionine + Precorrin 6Y <=> 2 S-Adenosyl-L-homocysteine + Precorrin 8X + CO2 (R05149, EC 2.1.1.132). Catalysed by precorrin-6B C5,15-methyltransferase / cobalt-precorrin-6B C5,C15-methyltransferase: BOP93_02835.
D-Glycerate <=> 2-Phospho-D-glycerate. D-Glycerate + ATP <=> 2-Phospho-D-glycerate + ADP (R08572, EC 2.7.1.165). Catalysed by glycerate 2-kinase: BOP93_12670.
UDP-N-acetyl-alpha-D-glucosamine <=> UDP-3-O-(3-hydroxytetradecanoyl)-N-acetylglucosamine. (3R)-3-Hydroxytetradecanoyl-[acyl-carrier protein] + UDP-N-acetyl-alpha-D-glucosamine <=> Acyl-carrier protein + UDP-3-O-(3-hydroxytetradecanoyl)-N-acetylglucosamine (R04567, EC 2.3.1.129). Catalysed by UDP-N-acetylglucosamine acyltransferase: BOP93_06145.
KDO2-lipid IVA <=> Lauroyl-KDO2-lipid IV(A). Dodecanoyl-[acyl-carrier protein] + KDO2-lipid IVA <=> Lauroyl-KDO2-lipid IV(A) + Acyl-carrier protein (R05146, EC 2.3.1.241). Catalysed by Kdo2-lipid IVA lauroyltransferase/acyltransferase: BOP93_17940.
alpha-D-Glucose 6-phosphate <=> beta-D-Glucose 6-phosphate (R02739, EC 5.1.3.15, 5.3.1.9). Catalysed by glucose-6-phosphate 1-epimerase: BOP93_25915; glucose-6-phosphate isomerase: BOP93_22125.
L-Glutamate <=> L-Glutamyl-tRNA(Glu). tRNA(Glu) + L-Glutamate + ATP <=> L-Glutamyl-tRNA(Glu) + Diphosphate + AMP (R05578, EC 6.1.1.17). Catalysed by glutamyl-tRNA synthetase: BOP93_17045.
(S)-4-Amino-5-oxopentanoate <=> 5-Aminolevulinate. 5-Aminolevulinate <=> (S)-4-Amino-5-oxopentanoate (R02272, EC 5.4.3.8). Catalysed by glutamate-1-semialdehyde 2,1-aminomutase: BOP93_22695.
Hydroxymethylbilane <=> Uroporphyrinogen III. Hydroxymethylbilane <=> Uroporphyrinogen III + H2O (R03165, EC 4.2.1.75). Catalysed by uroporphyrinogen-III synthase: BOP93_25310.
Coproporphyrinogen III <=> Protoporphyrinogen IX. Coproporphyrinogen III + 2 S-Adenosyl-L-methionine <=> Protoporphyrinogen IX + 2 CO2 + 2 L-Methionine + 2 5'-Deoxyadenosine (R06895, EC 1.3.98.3). Catalysed by oxygen-independent coproporphyrinogen III oxidase: BOP93_18880.
Adenylyl-[sulfur-carrier protein] <=> Thiocarboxy-[sulfur-carrier protein]. [Enzyme]-S-sulfanylcysteine + Adenylyl-[sulfur-carrier protein] + Reduced acceptor <=> AMP + Thiocarboxy-[sulfur-carrier protein] + [Enzyme]-cysteine + Acceptor (R07461, EC 2.8.1.4). Catalysed by tRNA uracil 4-sulfurtransferase: BOP93_01605.
Demethylmenaquinol <=> Menaquinol. Demethylmenaquinol + S-Adenosyl-L-methionine <=> Menaquinol + S-Adenosyl-L-homocysteine (R09736, EC 2.1.1.163). Catalysed by demethylmenaquinone methyltransferase / 2-methoxy-6-polyprenyl-1,4-benzoquinol methylase: BOP93_01790.
2-Polyprenyl-6-methoxyphenol <=> 2-Methoxy-6-all-trans-polyprenyl-1,4-benzoquinol. 2-Polyprenyl-6-methoxyphenol + Oxygen <=> 2-Methoxy-6-all-trans-polyprenyl-1,4-benzoquinol + H2O (R12658, EC 1.14.13.-). Catalysed by 2-octaprenyl-6-methoxyphenol hydroxylase: BOP93_25075.
2-Methoxy-6-all-trans-polyprenyl-1,4-benzoquinol <=> 5-Methoxy-2-methyl-3-(all-trans-polyprenyl)benzene-1,4-diol. S-Adenosyl-L-methionine + 2-Methoxy-6-all-trans-polyprenyl-1,4-benzoquinol <=> S-Adenosyl-L-homocysteine + 5-Methoxy-2-methyl-3-(all-trans-polyprenyl)benzene-1,4-diol (R09737, EC 2.1.1.201). Catalysed by demethylmenaquinone methyltransferase / 2-methoxy-6-polyprenyl-1,4-benzoquinol methylase: BOP93_01790.
D-Xylulose <=> D-Xylulose 5-phosphate. ATP + D-Xylulose <=> ADP + D-Xylulose 5-phosphate (R01639, EC 2.7.1.17). Catalysed by xylulokinase: BOP93_12185.
L-Homoserine <=> O-Succinyl-L-homoserine. Succinyl-CoA + L-Homoserine <=> CoA + O-Succinyl-L-homoserine (R01777, EC 2.3.1.46). Catalysed by homoserine O-acetyltransferase/O-succinyltransferase: BOP93_24570.
L-Homoserine <=> O-Phospho-L-homoserine. ATP + L-Homoserine <=> ADP + O-Phospho-L-homoserine (R01771, EC 2.7.1.39). Catalysed by phosphoserine / homoserine phosphotransferase: BOP93_19235; homoserine kinase type II: BOP93_00380.
Dimethylbenzimidazole <=> N1-(5-Phospho-alpha-D-ribosyl)-5,6-dimethylbenzimidazole. Nicotinate D-ribonucleotide + Dimethylbenzimidazole <=> Nicotinate + N1-(5-Phospho-alpha-D-ribosyl)-5,6-dimethylbenzimidazole + H+ (R04148, EC 2.4.2.21). Catalysed by nicotinate-nucleotide--dimethylbenzimidazole phosphoribosyltransferase: BOP93_18455.
N1-(5-Phospho-alpha-D-ribosyl)-5,6-dimethylbenzimidazole <=> alpha-Ribazole. N1-(5-Phospho-alpha-D-ribosyl)-5,6-dimethylbenzimidazole + H2O <=> alpha-Ribazole + Orthophosphate (R04594, EC 3.1.3.73). Catalysed by alpha-ribazole phosphatase: BOP93_18450.
trans-Cinnamate <=> cis-3-(3-Carboxyethenyl)-3,5-cyclohexadiene-1,2-diol. trans-Cinnamate + Oxygen + NADH + H+ <=> cis-3-(3-Carboxyethenyl)-3,5-cyclohexadiene-1,2-diol + NAD+ (R06783, EC 1.14.12.19). Catalysed by 3-phenylpropionate/trans-cinnamate dioxygenase ferredoxin reductase component: BOP93_10190.
5-Carboxy-2-pentenoyl-CoA <=> (3S)-3-Hydroxyadipyl-CoA. 5-Carboxy-2-pentenoyl-CoA + H2O <=> (3S)-3-Hydroxyadipyl-CoA (R06942, EC 4.2.1.17). Catalysed by enoyl-CoA hydratase: BOP93_12555; 3-hydroxyacyl-CoA dehydrogenase / enoyl-CoA hydratase / 3-hydroxybutyryl-CoA epimerase: BOP93_19330; 3-hydroxyacyl-CoA dehydrogenase / enoyl-CoA hydratase / 3-hydroxybutyryl-CoA epimerase / enoyl-CoA isomerase: BOP93_07460.
(3S)-3-Hydroxyadipyl-CoA <=> 3-Oxoadipyl-CoA. (3S)-3-Hydroxyadipyl-CoA + NAD+ <=> 3-Oxoadipyl-CoA + NADH + H+ (R06941, EC 1.1.1.35). Catalysed by 3-hydroxyacyl-CoA dehydrogenase / enoyl-CoA hydratase / 3-hydroxybutyryl-CoA epimerase: BOP93_19330; 3-hydroxyacyl-CoA dehydrogenase / enoyl-CoA hydratase / 3-hydroxybutyryl-CoA epimerase / enoyl-CoA isomerase: BOP93_07460.
3-Oxoadipyl-CoA <=> Succinyl-CoA. Succinyl-CoA + Acetyl-CoA <=> CoA + 3-Oxoadipyl-CoA (R00829, EC 2.3.1.16). Catalysed by acetyl-CoA acyltransferase: fadA, BOP93_17720.
L-Tryptophan <=> L-Formylkynurenine. L-Tryptophan + Oxygen <=> L-Formylkynurenine (R00678, EC 1.13.11.11). Catalysed by tryptophan 2,3-dioxygenase: BOP93_21910.
(Z)-But-2-ene-1,2,3-tricarboxylate <=> (2S,3R)-3-Hydroxybutane-1,2,3-tricarboxylate. (2S,3R)-3-Hydroxybutane-1,2,3-tricarboxylate <=> (Z)-But-2-ene-1,2,3-tricarboxylate + H2O (R04425, EC 4.2.1.99). Catalysed by aconitate hydratase A / 2-methylisocitrate dehydratase: BOP93_07410.
D-Mannose 6-phosphate <=> D-Mannose 1-phosphate (R01818, EC 5.4.2.8). Catalysed by phosphomannomutase / phosphoglucomutase: BOP93_25600.
2-C-Methyl-D-erythritol 4-phosphate <=> 4-(Cytidine 5'-diphospho)-2-C-methyl-D-erythritol. 2-C-Methyl-D-erythritol 4-phosphate + CTP <=> 4-(Cytidine 5'-diphospho)-2-C-methyl-D-erythritol + Diphosphate (R05633, EC 2.7.7.60). Catalysed by 2-C-methyl-D-erythritol 4-phosphate cytidylyltransferase: BOP93_06195.
Oxaloacetate <=> L-Aspartate. L-Aspartate + 2-Oxoglutarate <=> Oxaloacetate + L-Glutamate (R00355, EC 2.6.1.1). Catalysed by aspartate aminotransferase: BOP93_18355.
Pyruvate <=> L-Alanine. L-Alanine + 2-Oxoglutarate <=> Pyruvate + L-Glutamate (R00258, EC 2.6.1.2). Catalysed by alanine-synthesizing transaminase: BOP93_08210.
N-Acetyl-L-citrulline <=> L-Citrulline. N-Acetyl-L-citrulline + H2O <=> Acetate + L-Citrulline (R09107, EC 3.5.1.16). Catalysed by acetylornithine deacetylase: BOP93_14705, BOP93_25000.
Anthraniloyl-CoA <=> 2-Methylquinolin-4-ol. Anthraniloyl-CoA + 2 Malonyl-CoA <=> 2-Methylquinolin-4-ol + 3 CO2 + 3 CoA (R12049, EC 2.3.1.-). Catalysed by acyl carrier protein: BOP93_02030.
Indoleglycerol phosphate <=> Indole. Indoleglycerol phosphate <=> Indole + D-Glyceraldehyde 3-phosphate (R02340, EC 4.2.1.20). Catalysed by tryptophan synthase alpha chain: BOP93_00175.
3-Methyl-2-oxobutanoic acid <=> 2-Dehydropantoate. 5,10-Methylenetetrahydrofolate + 3-Methyl-2-oxobutanoic acid + H2O <=> Tetrahydrofolate + 2-Dehydropantoate (R01226, EC 2.1.2.11). Catalysed by 3-methyl-2-oxobutanoate hydroxymethyltransferase: BOP93_22115.
Phosphoenolpyruvate + D-Erythrose 4-phosphate <=> 2-Dehydro-3-deoxy-D-arabino-heptonate 7-phosphate. Phosphoenolpyruvate + D-Erythrose 4-phosphate + H2O <=> 2-Dehydro-3-deoxy-D-arabino-heptonate 7-phosphate + Orthophosphate (R01826, EC 2.5.1.54). Catalysed by 3-deoxy-7-phosphoheptulonate synthase: BOP93_08170.
5-O-(1-Carboxyvinyl)-3-phosphoshikimate <=> Chorismate. 5-O-(1-Carboxyvinyl)-3-phosphoshikimate <=> Chorismate + Orthophosphate (R01714, EC 4.2.3.5). Catalysed by chorismate synthase: BOP93_17810.
L-4-Hydroxyphenylglycine + L-Arginine + L-Serine <=> Nocardicin G. 5 ATP + 3 L-4-Hydroxyphenylglycine + L-Arginine + L-Serine + H2O <=> 5 AMP + 5 Diphosphate + Nocardicin G + L-4-Hydroxyphenylglycyl-L-arginine (R10880). Catalysed by MbtH protein: BOP93_17425.
D-Galactonate <=> 2-Dehydro-3-deoxy-D-galactonate. D-Galactonate <=> 2-Dehydro-3-deoxy-D-galactonate + H2O (R03033, EC 4.2.1.6). Catalysed by galactonate dehydratase: BOP93_00160.
D-Glyceraldehyde 3-phosphate <=> 3-Phospho-D-glycerate. D-Glyceraldehyde 3-phosphate + NADP+ + H2O <=> 3-Phospho-D-glycerate + NADPH + H+ (R01058, EC 1.2.1.9). Catalysed by glyceraldehyde-3-phosphate dehydrogenase (NADP+): BOP93_15700.
Hypoxanthine <=> Xanthine. Hypoxanthine + NAD+ + H2O <=> Xanthine + NADH + H+ (R01768, EC 1.17.1.4). Catalysed by xanthine dehydrogenase YagS FAD-binding subunit: BOP93_22495; xanthine dehydrogenase YagT iron-sulfur-binding subunit: BOP93_22500.
Xanthine <=> Urate. Xanthine + NAD+ + H2O <=> Urate + NADH + H+ (R02103, EC 1.17.1.4). Catalysed by xanthine dehydrogenase YagS FAD-binding subunit: BOP93_22495; xanthine dehydrogenase YagT iron-sulfur-binding subunit: BOP93_22500.
Thiamin monophosphate <=> Thiamine. Thiamin monophosphate + H2O <=> Thiamine + Orthophosphate (R02135, EC 3.1.3.100). Catalysed by ribosome biogenesis GTPase / thiamine phosphate phosphatase: BOP93_02370.
UDP-N-acetyl-alpha-D-glucosamine <=> UDP-2-acetamido-4-dehydro-2,6-dideoxyglucose. UDP-N-acetyl-alpha-D-glucosamine <=> UDP-2-acetamido-4-dehydro-2,6-dideoxyglucose + H2O (R10266, EC 4.2.1.135). Catalysed by UDP-N-acetylglucosamine 4,6-dehydratase: BOP93_07900.
N-Carbamoyl-L-aspartate <=> (S)-Dihydroorotate. (S)-Dihydroorotate + H2O <=> N-Carbamoyl-L-aspartate (R01993, EC 3.5.2.3). Catalysed by dihydroorotase: BOP93_05555, BOP93_24535.
Orotate + 5-Phospho-alpha-D-ribose 1-diphosphate <=> Orotidine 5'-phosphate. Orotidine 5'-phosphate + Diphosphate <=> Orotate + 5-Phospho-alpha-D-ribose 1-diphosphate (R01870, EC 2.4.2.10). Catalysed by orotate phosphoribosyltransferase: BOP93_25610.
N-Formimino-L-glutamate <=> N-Formyl-L-glutamate. N-Formimino-L-glutamate + H2O <=> N-Formyl-L-glutamate + Ammonia (R02286, EC 3.5.3.13). Catalysed by formimidoylglutamate deiminase: BOP93_01640.
N-Formyl-L-glutamate <=> L-Glutamate. N-Formyl-L-glutamate + H2O <=> Formate + L-Glutamate (R00525, EC 3.5.1.68). Catalysed by N-formylglutamate deformylase: BOP93_01695.
(S)-Malate <=> Glyoxylate. (S)-Malate + CoA <=> Acetyl-CoA + H2O + Glyoxylate (R00472, EC 2.3.3.9). Catalysed by malate synthase: BOP93_23930.
5-Hydroxyisourate <=> 5-Hydroxy-2-oxo-4-ureido-2,5-dihydro-1H-imidazole-5-carboxylate. 5-Hydroxyisourate + H2O <=> 5-Hydroxy-2-oxo-4-ureido-2,5-dihydro-1H-imidazole-5-carboxylate (R06601, EC 3.5.2.17). Catalysed by 5-hydroxyisourate hydrolase: BOP93_00960, BOP93_17895.
5-Hydroxy-2-oxo-4-ureido-2,5-dihydro-1H-imidazole-5-carboxylate <=> (S)-Allantoin. 5-Hydroxy-2-oxo-4-ureido-2,5-dihydro-1H-imidazole-5-carboxylate <=> (S)-Allantoin + CO2 (R06604, EC 4.1.1.97). Catalysed by 2-oxo-4-hydroxy-4-carboxy-5-ureidoimidazoline decarboxylase: BOP93_17905.
Amylose <=> Starch (R02110, EC 2.4.1.18). Catalysed by 1,4-alpha-glucan branching enzyme: BOP93_13830.
1-alpha-D-[(1->4)-alpha-D-Glucosyl](n-1)-alpha-D-glucopyranoside <=> alpha,alpha-Trehalose. 1-alpha-D-[(1->4)-alpha-D-Glucosyl](n-1)-alpha-D-glucopyranoside + H2O <=> alpha,alpha-Trehalose + Maltodextrin (R11256, EC 3.2.1.141). Catalysed by maltooligosyltrehalose trehalohydrolase: BOP93_11605.
7,8-Dihydroneopterin 3'-triphosphate <=> 6-Pyruvoyltetrahydropterin. 7,8-Dihydroneopterin 3'-triphosphate <=> 6-Pyruvoyltetrahydropterin + Triphosphate (R04286, EC 4.2.3.12). Catalysed by 6-pyruvoyltetrahydropterin/6-carboxytetrahydropterin synthase: BOP93_09260.
L-Aspartate 4-semialdehyde <=> L-2,4-Diaminobutanoate. L-Glutamate + L-Aspartate 4-semialdehyde <=> 2-Oxoglutarate + L-2,4-Diaminobutanoate (R06977, EC 2.6.1.76). Catalysed by diaminobutyrate-2-oxoglutarate transaminase: BOP93_17980.
L-Tyrosine <=> 3-(4-Hydroxyphenyl)pyruvate. L-Tyrosine + 2-Oxoglutarate <=> 3-(4-Hydroxyphenyl)pyruvate + L-Glutamate (R00734, EC 2.6.1.1, 2.6.1.9). Catalysed by aspartate aminotransferase: BOP93_18355; histidinol-phosphate aminotransferase: BOP93_04305, BOP93_21570.
4-Maleylacetoacetate <=> 4-Fumarylacetoacetate (R03181, EC 5.2.1.2). Catalysed by maleylacetoacetate isomerase: BOP93_04915.
(R)-Pantoate + beta-Alanine <=> Pantothenate. ATP + (R)-Pantoate + beta-Alanine <=> AMP + Diphosphate + Pantothenate (R02473, EC 6.3.2.1). Catalysed by pantoate--beta-alanine ligase: BOP93_22120.
3-Oxopropanoate <=> Acetyl-CoA. 3-Oxopropanoate + CoA + NAD+ <=> Acetyl-CoA + CO2 + NADH + H+ (R00705, EC 1.2.1.18, 1.2.1.27). Catalysed by malonate-semialdehyde dehydrogenase (acetylating) / methylmalonate-semialdehyde dehydrogenase: BOP93_03190.
3-Oxopropanoate <=> Acetyl-CoA. 3-Oxopropanoate + CoA + NADP+ <=> Acetyl-CoA + CO2 + NADPH + H+ (R00706, EC 1.2.1.18). Catalysed by malonate-semialdehyde dehydrogenase (acetylating) / methylmalonate-semialdehyde dehydrogenase: BOP93_03190.
O-Phospho-L-homoserine <=> L-Threonine. O-Phospho-L-homoserine + H2O <=> L-Threonine + Orthophosphate (R01466, EC 4.2.3.1). Catalysed by threonine synthase: BOP93_21015.
Acetoacetate <=> (R)-3-Hydroxybutanoate. (R)-3-Hydroxybutanoate + NAD+ <=> Acetoacetate + NADH + H+ (R01361, EC 1.1.1.30). Catalysed by 3-hydroxybutyrate dehydrogenase: BOP93_10695.
N2-Succinyl-L-ornithine <=> N-Succinyl-L-glutamate 5-semialdehyde. N2-Succinyl-L-ornithine + 2-Oxoglutarate <=> N-Succinyl-L-glutamate 5-semialdehyde + L-Glutamate (R04217, EC 2.6.1.81). Catalysed by succinylornithine aminotransferase: BOP93_19830.
S-Adenosyl-L-methionine <=> S-Adenosyl-L-homocysteine. S-Adenosyl-L-methionine + DNA cytosine <=> S-Adenosyl-L-homocysteine + 5-Methylcytosine in DNA (R04858, EC 2.1.1.37). Catalysed by DNA (cytosine-5)-methyltransferase 1: BOP93_13610.
AMP <=> ADP. ATP + AMP <=> 2 ADP (R00127, EC 2.7.4.3). Catalysed by adenylate kinase: BOP93_05935.
Xanthosine 5'-phosphate <=> GMP. ATP + Xanthosine 5'-phosphate + Ammonia <=> AMP + Diphosphate + GMP (R01230, EC 6.3.5.2). Catalysed by GMP synthase (glutamine-hydrolysing): BOP93_21215.
Xanthosine 5'-phosphate <=> GMP. ATP + Xanthosine 5'-phosphate + L-Glutamine + H2O <=> AMP + Diphosphate + GMP + L-Glutamate (R01231, EC 6.3.5.2). Catalysed by GMP synthase (glutamine-hydrolysing): BOP93_21215.
UMP <=> UDP. ATP + UMP <=> ADP + UDP (R00158, EC 2.7.4.22). Catalysed by uridylate kinase: BOP93_06095.
1D-myo-Inositol 3-phosphate <=> myo-Inositol. 1D-myo-Inositol 3-phosphate + H2O <=> myo-Inositol + Orthophosphate (R01187, EC 3.1.3.25). Catalysed by myo-inositol-1(or 4)-monophosphatase: BOP93_21365.
gamma-L-Glutamylputrescine <=> gamma-Glutamyl-gamma-aminobutyraldehyde. gamma-L-Glutamylputrescine + H2O + Oxygen <=> gamma-Glutamyl-gamma-aminobutyraldehyde + Ammonia + Hydrogen peroxide (R07415, EC 1.4.3.-). Catalysed by gamma-glutamylputrescine oxidase: BOP93_25540.
D-Arabinose 5-phosphate <=> 3-Deoxy-D-manno-octulosonate 8-phosphate. 3-Deoxy-D-manno-octulosonate 8-phosphate + Orthophosphate <=> Phosphoenolpyruvate + D-Arabinose 5-phosphate + H2O (R03254, EC 2.5.1.55). Catalysed by 2-dehydro-3-deoxyphosphooctonate aldolase (KDO 8-P synthase): BOP93_06180.
(R)-2-Methylmalate <=> 2-Methylmaleate. (R)-2-Methylmalate <=> 2-Methylmaleate + H2O (R03896, EC 4.2.1.35). Catalysed by 3-isopropylmalate/(R)-2-methylmalate dehydratase small subunit: BOP93_16975.
2-Methylmaleate <=> D-erythro-3-Methylmalate. 2-Methylmaleate + H2O <=> D-erythro-3-Methylmalate (R03898, EC 4.2.1.35). Catalysed by 3-isopropylmalate/(R)-2-methylmalate dehydratase small subunit: BOP93_16975.
D-erythro-3-Methylmalate <=> 2-Oxobutanoate. 2-Oxobutanoate + CO2 + NADH + H+ <=> D-erythro-3-Methylmalate + NAD+ (R00994, EC 1.1.1.85). Catalysed by 3-isopropylmalate dehydrogenase: BOP93_16965.
sn-Glycerol 3-phosphate <=> 1-Acyl-sn-glycerol 3-phosphate. sn-Glycerol 3-phosphate + Acyl-CoA <=> 1-Acyl-sn-glycerol 3-phosphate + CoA (R00851, EC 2.3.1.15). Catalysed by glycerol-3-phosphate O-acyltransferase: BOP93_06005.
1-Acyl-sn-glycerol 3-phosphate <=> Phosphatidate. Phosphatidate + CoA <=> 1-Acyl-sn-glycerol 3-phosphate + Acyl-CoA (R02241, EC 2.3.1.51). Catalysed by 1-acyl-sn-glycerol-3-phosphate acyltransferase: BOP93_00040, BOP93_19315.
3-(Methylthio)propanoyl-CoA <=> 3-(Methylthio)acryloyl-CoA. 3-(Methylthio)propanoyl-CoA + Acceptor <=> 3-(Methylthio)acryloyl-CoA + Reduced acceptor (R11130, EC 1.3.99.41). Catalysed by 3-(methylsulfanyl)propanoyl-CoA dehydrogenase: BOP93_23850, BOP93_23855.
N-Acetylmuramic acid alpha-1-phosphate <=> UDP-N-acetylmuramate. N-Acetylmuramic acid alpha-1-phosphate + UTP <=> UDP-N-acetylmuramate + Diphosphate (R11025, EC 2.7.7.99). Catalysed by N-acetyl-alpha-D-muramate 1-phosphate uridylyltransferase: BOP93_23630.
Phenylpyruvate <=> L-Phenylalanine. L-Phenylalanine + 2-Oxoglutarate <=> Phenylpyruvate + L-Glutamate (R00694, EC 2.6.1.1, 2.6.1.9). Catalysed by aspartate aminotransferase: BOP93_18355; histidinol-phosphate aminotransferase: BOP93_04305, BOP93_21570.
L-Ornithine <=> D-Ornithine (R00672, EC 5.1.1.10). Catalysed by amino-acid racemase: BOP93_12660.
gamma-L-Glutamyl-L-cysteine <=> Glutathione. ATP + gamma-L-Glutamyl-L-cysteine + Glycine <=> ADP + Orthophosphate + Glutathione (R00497, EC 6.3.2.3). Catalysed by glutathione synthase: BOP93_24505.
Starch <=> D-Glucose 1-phosphate. Starch + Orthophosphate <=> Amylose + D-Glucose 1-phosphate (R02111, EC 2.4.1.1). Catalysed by 4-alpha-glucanotransferase: BOP93_11600.
D-Glucose 1-phosphate <=> D-Glucose 6-phosphate (R08639, EC 5.4.2.2). Catalysed by phosphoglucomutase: BOP93_12050; phosphomannomutase / phosphoglucomutase: BOP93_25600.
Hexadecanoic acid <=> Palmitoyl-CoA. ATP + Hexadecanoic acid + CoA <=> AMP + Palmitoyl-CoA + Diphosphate (R01280, EC 6.2.1.3). Catalysed by long-chain-fatty-acid---CoA ligase: BOP93_10905, BOP93_20140.
Ubiquinone + NADH + H+ => Ubiquinol + NAD+. Ubiquinone + NADH + H+ + 4 H+ <=> Ubiquinol + NAD+ + 4 H+ (R11945, EC 7.1.1.2). Catalysed by NADH-quinone oxidoreductase subunit B: BOP93_15595; NADH-quinone oxidoreductase subunit N: BOP93_15650.
Anthranilate <=> Catechol. Anthranilate + Oxygen + NADH + H+ <=> Catechol + Ammonia + CO2 + NAD+ (R00823, EC 1.14.12.1). Catalysed by anthranilate 1,2-dioxygenase reductase component: antC (BOP93_21900).
Anthranilate <=> Catechol. Anthranilate + Oxygen + NADPH + H+ <=> Catechol + Ammonia + CO2 + NADP+ (R00825, EC 1.14.12.1). Catalysed by anthranilate 1,2-dioxygenase reductase component: antC.
2-Oxoadipate <=> Glutaryl-CoA. 2-Oxoadipate + CoA + NAD+ <=> Glutaryl-CoA + CO2 + NADH + H+ (R01933, EC 1.2.1.-). Catalysed by dihydrolipoyl dehydrogenase: BOP93_08525.
3-Dehydroshikimate <=> 3,4-Dihydroxybenzoate. 3-Dehydroshikimate <=> 3,4-Dihydroxybenzoate + H2O (R01627, EC 4.2.1.118). Catalysed by 3-dehydroshikimate dehydratase: BOP93_22535.
3-Oxostearoyl-[acp] <=> (3R)-3-Hydroxyoctadecanoyl-[acyl-carrier protein]. 3-Oxostearoyl-[acp] + NADPH + H+ <=> (3R)-3-Hydroxyoctadecanoyl-[acyl-carrier protein] + NADP+ (R07763, EC 1.1.1.100). Catalysed by 3-oxoacyl-[acyl-carrier protein] reductase: BOP93_01955, BOP93_03080, BOP93_05170, BOP93_05175.
(3R)-3-Hydroxyoctadecanoyl-[acyl-carrier protein] <=> (2E)-Octadecenoyl-[acp]. (3R)-3-Hydroxyoctadecanoyl-[acyl-carrier protein] <=> (2E)-Octadecenoyl-[acp] + H2O (R07764, EC 2.3.1.-, 4.2.1.-). Catalysed by 3-hydroxyacyl-[acyl-carrier-protein] dehydratase: BOP93_06140.
Acetoacetyl-CoA <=> Acetoacetate. ATP + Acetoacetate + CoA <=> AMP + Diphosphate + Acetoacetyl-CoA (R01357, EC 6.2.1.16). Catalysed by acetoacetyl-CoA synthetase: BOP93_10690.
(S)-3-Hydroxybutanoyl-CoA <=> (R)-3-Hydroxybutanoyl-CoA (R03276, EC 5.1.2.3). Catalysed by 3-hydroxyacyl-CoA dehydrogenase / enoyl-CoA hydratase / 3-hydroxybutyryl-CoA epimerase: BOP93_19330; 3-hydroxyacyl-CoA dehydrogenase / enoyl-CoA hydratase / 3-hydroxybutyryl-CoA epimerase / enoyl-CoA isomerase: BOP93_07460.
3-Oxopropanoate <=> beta-Alanine. L-Alanine + 3-Oxopropanoate <=> Pyruvate + beta-Alanine (R00907, EC 2.6.1.18). Catalysed by beta-alanine--pyruvate transaminase: BOP93_03185.
3-Oxopropanoate <=> beta-Alanine. beta-Alanine + 2-Oxoglutarate <=> 3-Oxopropanoate + L-Glutamate (R00908, EC 2.6.1.19). Catalysed by 4-aminobutyrate aminotransferase / (S)-3-amino-2-methylpropionate transaminase / 5-aminovalerate transaminase: BOP93_05415.
Propanoyl-CoA <=> 2-Methylacetoacetyl-CoA. Propanoyl-CoA + Acetyl-CoA <=> CoA + 2-Methylacetoacetyl-CoA (R00927, EC 2.3.1.16). Catalysed by acetyl-CoA acyltransferase: fadA, BOP93_17720.
Propanoyl-CoA <=> Enzyme N6-(S-propyldihydrolipoyl)lysine. Propanoyl-CoA + Enzyme N6-(dihydrolipoyl)lysine <=> CoA + Enzyme N6-(S-propyldihydrolipoyl)lysine (R10998, EC 2.3.1.168). Catalysed by 2-oxoisovalerate dehydrogenase E2 component (dihydrolipoyl transacylase): BOP93_16315.
L-Glutamate <=> L-Glutamine. L-Glutamine + H2O <=> L-Glutamate + Ammonia (R00256, EC 3.5.1.2, 3.5.1.38, 6.3.5.5). Catalysed by glutaminase: BOP93_14555; carbamoyl-phosphate synthase large subunit: BOP93_22235; carbamoyl-phosphate synthase small subunit: BOP93_22240; glutamin-(asparagin-)ase: BOP93_16805.
2-Oxoglutarate <=> L-Glutamate. 2 L-Glutamate + NADP+ <=> L-Glutamine + 2-Oxoglutarate + NADPH + H+ (R00114, EC 1.4.1.13). Catalysed by glutamate synthase (NADPH) large chain: BOP93_01915.
L-Glutamate <=> (S)-1-Pyrroline-5-carboxylate. (S)-1-Pyrroline-5-carboxylate + NAD+ + 2 H2O <=> L-Glutamate + NADH + H+ (R00707, EC 1.2.1.88). Catalysed by RHH-type transcriptional regulator, proline utilization regulon repressor / proline dehydrogenase / delta 1-pyrroline-5-carboxylate dehydrogenase: putA.
2-Oxoglutarate <=> L-Glutamate. L-Glutamate + NAD+ + H2O <=> 2-Oxoglutarate + Ammonia + NADH + H+ (R00243, EC 1.4.1.2). Catalysed by glutamate dehydrogenase: BOP93_14510.
Glyoxylate <=> 2-Hydroxy-3-oxopropanoate. 2 Glyoxylate <=> 2-Hydroxy-3-oxopropanoate + CO2 (R00013, EC 4.1.1.47). Catalysed by tartronate-semialdehyde synthase: BOP93_08435.
(4R)-4-Hydroxy-2-oxoglutarate <=> L-erythro-4-Hydroxyglutamate. L-erythro-4-Hydroxyglutamate + 2-Oxoglutarate <=> (4R)-4-Hydroxy-2-oxoglutarate + L-Glutamate (R05052, EC 2.6.1.1). Catalysed by aspartate aminotransferase: BOP93_18355.
L-erythro-4-Hydroxyglutamate <=> L-1-Pyrroline-3-hydroxy-5-carboxylate. L-1-Pyrroline-3-hydroxy-5-carboxylate + NAD+ + 2 H2O <=> L-erythro-4-Hydroxyglutamate + NADH + H+ (R04444, EC 1.2.1.88). Catalysed by RHH-type transcriptional regulator, proline utilization regulon repressor / proline dehydrogenase / delta 1-pyrroline-5-carboxylate dehydrogenase: putA.
L-erythro-4-Hydroxyglutamate <=> L-1-Pyrroline-3-hydroxy-5-carboxylate. L-1-Pyrroline-3-hydroxy-5-carboxylate + NADP+ + 2 H2O <=> L-erythro-4-Hydroxyglutamate + NADPH + H+ (R04445, EC 1.2.1.88). Catalysed by RHH-type transcriptional regulator, proline utilization regulon repressor / proline dehydrogenase / delta 1-pyrroline-5-carboxylate dehydrogenase: putA.
L-erythro-4-Hydroxyglutamate <=> L-4-Hydroxyglutamate semialdehyde. L-erythro-4-Hydroxyglutamate + NADH + H+ <=> L-4-Hydroxyglutamate semialdehyde + NAD+ + H2O (R05051, EC 1.2.1.88). Catalysed by RHH-type transcriptional regulator, proline utilization regulon repressor / proline dehydrogenase / delta 1-pyrroline-5-carboxylate dehydrogenase: putA.
Pyridoxine <=> Pyridoxine phosphate. ATP + Pyridoxine <=> ADP + Pyridoxine phosphate (R01909, EC 2.7.1.35). Catalysed by pyridoxine kinase: BOP93_26085.
Glycine <=> L-Threonine. L-Threonine <=> Glycine + Acetaldehyde (R00751, EC 4.1.2.48). Catalysed by threonine aldolase: BOP93_19790.
Ammonia <=> Carbamoyl phosphate. ATP + Ammonia + HCO3- <=> ADP + Carbamoyl phosphate + H2O (R00150, EC 2.7.2.2). Catalysed by carbamate kinase: BOP93_20395.
alpha-Aminopropiononitrile <=> Alanine. alpha-Aminopropiononitrile + 2 H2O <=> Alanine + Ammonia (R03542, EC 3.5.5.1). Catalysed by nitrilase: BOP93_11115.
gamma-Amino-gamma-cyanobutanoate <=> Glutamate. gamma-Amino-gamma-cyanobutanoate + 2 H2O <=> Glutamate + Ammonia (R01887, EC 3.5.5.1). Catalysed by nitrilase: BOP93_11115.
Pyruvate <=> (S)-Lactate. (S)-Lactate + 2 Ferricytochrome c <=> Pyruvate + 2 Ferrocytochrome c + 2 H+ (R00196, EC 1.1.2.3). Catalysed by L-lactate dehydrogenase (cytochrome): lldD (BOP93_14605), lldD (BOP93_17585).
Acetaldehyde <=> Acetate. Acetaldehyde + NADP+ + H2O <=> Acetate + NADPH + H+ (R00711, EC 1.2.1.-). Catalysed by aldehyde dehydrogenase: BOP93_22935.
Acetaldehyde <=> Phosphonoacetaldehyde. Phosphonoacetaldehyde + H2O <=> Acetaldehyde + Orthophosphate (R00747, EC 3.11.1.1). Catalysed by phosphonoacetaldehyde hydrolase: BOP93_16050.
Pyruvate <=> Acetyl-CoA. Pyruvate + CoA + NAD+ <=> Acetyl-CoA + CO2 + NADH + H+ (R00209, EC 1.2.1.104). Catalysed by pyruvate dehydrogenase E1 component: BOP93_02145, BOP93_16095; dihydrolipoyl dehydrogenase: BOP93_08525.
L-Cysteate <=> 3-Sulfopyruvate. L-Cysteate + 2-Oxoglutarate <=> 3-Sulfopyruvate + L-Glutamate (R02433, EC 2.6.1.1). Catalysed by aspartate aminotransferase: BOP93_18355.
Pyruvate <=> Mercaptopyruvate. Mercaptopyruvate + Thioredoxin <=> Hydrogen sulfide + Pyruvate + Thioredoxin disulfide (R03105, EC 2.8.1.2). Catalysed by thiosulfate/3-mercaptopyruvate sulfurtransferase: BOP93_24665.
L-Cysteine <=> D-Cysteine (R00903, EC 5.1.1.10). Catalysed by amino-acid racemase: BOP93_12660.
3-Sulfinylpyruvate <=> 3-Sulfino-L-alanine. 3-Sulfino-L-alanine + 2-Oxoglutarate <=> 3-Sulfinylpyruvate + L-Glutamate (R02619, EC 2.6.1.1). Catalysed by aspartate aminotransferase: BOP93_18355.
Mercaptopyruvate <=> L-Cysteine. L-Cysteine + 2-Oxoglutarate <=> Mercaptopyruvate + Glutamate (R00896, EC 2.6.1.1). Catalysed by aspartate aminotransferase: BOP93_18355.
2-Oxoglutarate <=> Succinyl-CoA. 2-Oxoglutarate + CoA + NAD+ <=> Succinyl-CoA + CO2 + NADH + H+ (R08549, EC 1.2.1.105). Catalysed by dihydrolipoyl dehydrogenase: BOP93_08525.
D-Glutamate <=> D-Glutamine. D-Glutamine + H2O <=> D-Glutamate + Ammonia (R01579, EC 3.5.1.2, 3.5.1.38). Catalysed by glutaminase: BOP93_14555; glutamin-(asparagin-)ase: BOP93_16805.
L-Glutamine <=> D-Glutamine (R00579, EC 5.1.1.10). Catalysed by amino-acid racemase: BOP93_12660.
2-Methylpropanoyl-CoA <=> 2-Methylprop-2-enoyl-CoA. 2-Methylpropanoyl-CoA + Acceptor <=> 2-Methylprop-2-enoyl-CoA + Reduced acceptor (R02661, EC 1.3.8.7). Catalysed by acyl-CoA dehydrogenase: BOP93_15910.
2-Methylprop-2-enoyl-CoA <=> (S)-3-Hydroxyisobutyryl-CoA. 2-Methylprop-2-enoyl-CoA + H2O <=> (S)-3-Hydroxyisobutyryl-CoA (R04224, EC 4.2.1.17). Catalysed by enoyl-CoA hydratase: BOP93_12555; 3-hydroxyacyl-CoA dehydrogenase / enoyl-CoA hydratase / 3-hydroxybutyryl-CoA epimerase: BOP93_19330; 3-hydroxyacyl-CoA dehydrogenase / enoyl-CoA hydratase / 3-hydroxybutyryl-CoA epimerase / enoyl-CoA isomerase: BOP93_07460.
(S)-Methylmalonate semialdehyde <=> Propanoyl-CoA. (S)-Methylmalonate semialdehyde + CoA + NAD+ <=> Propanoyl-CoA + CO2 + NADH + H+ (R00935, EC 1.2.1.27). Catalysed by malonate-semialdehyde dehydrogenase (acetylating) / methylmalonate-semialdehyde dehydrogenase: BOP93_03190.
(S)-Methylmalonate semialdehyde <=> L-3-Aminoisobutanoate. L-Alanine + (S)-Methylmalonate semialdehyde <=> Pyruvate + L-3-Aminoisobutanoate (R04187, EC 2.6.1.18). Catalysed by beta-alanine--pyruvate transaminase: BOP93_03185.
(S)-Methylmalonate semialdehyde <=> L-3-Aminoisobutanoate. L-3-Aminoisobutanoate + 2-Oxoglutarate <=> (S)-Methylmalonate semialdehyde + L-Glutamate (R04188, EC 2.6.1.22). Catalysed by 4-aminobutyrate aminotransferase / (S)-3-amino-2-methylpropionate transaminase / 5-aminovalerate transaminase: BOP93_05415.
2-Methylpropanoyl-CoA <=> [Dihydrolipoyllysine-residue (2-methylpropanoyl)transferase] S-(2-methylpropanoyl)dihydrolipoyllysine. 2-Methylpropanoyl-CoA + Enzyme N6-(dihydrolipoyl)lysine <=> CoA + [Dihydrolipoyllysine-residue (2-methylpropanoyl)transferase] S-(2-methylpropanoyl)dihydrolipoyllysine (R02662, EC 2.3.1.168). Catalysed by 2-oxoisovalerate dehydrogenase E2 component (dihydrolipoyl transacylase): BOP93_16315.
2-Phenylacetamide <=> Phenylacetic acid. 2-Phenylacetamide + H2O <=> Phenylacetic acid + Ammonia (R02540, EC 3.5.1.4). Catalysed by amidase: BOP93_19955.
L-Phenylalanine <=> L-Tyrosine. Tetrahydrobiopterin + L-Phenylalanine + Oxygen <=> Dihydrobiopterin + L-Tyrosine + H2O (R01795, EC 1.14.16.1). Catalysed by phenylalanine-4-hydroxylase: BOP93_18345.
Mandelonitrile <=> Prunasin. Prunasin + H2O <=> Mandelonitrile + D-Glucose (R02558, EC 3.2.1.21). Catalysed by beta-glucosidase: BOP93_16630.
Prunasin <=> Amygdalin. Prunasin + D-Glucose <=> Amygdalin + H2O (R02985, EC 3.2.1.21). Catalysed by beta-glucosidase: BOP93_16630.
Quercetin <=> Isoquercitrin. Isoquercitrin + H2O <=> Quercetin + beta-D-Glucose (R13065, EC 3.2.1.21). Catalysed by beta-glucosidase: BOP93_16630.
Itaconate <=> Itaconyl-CoA. ATP + Itaconate + CoA <=> ADP + Orthophosphate + Itaconyl-CoA (R02404, EC 6.2.1.5). Catalysed by succinyl-CoA synthetase alpha subunit: BOP93_08535.
GTP <=> Guanosine 3'-diphosphate 5'-triphosphate. ATP + GTP <=> AMP + Guanosine 3'-diphosphate 5'-triphosphate (R00429, EC 2.7.6.5). Catalysed by GTP pyrophosphokinase: relA (BOP93_18570).
Dihydrofolate <=> Folate. Dihydrofolate + NAD+ <=> Folate + NADH + H+ (R02235, EC 1.5.1.3). Catalysed by dihydrofolate reductase: BOP93_24730.
Folate <=> Tetrahydrofolate. Tetrahydrofolate + 2 NAD+ <=> Folate + 2 NADH + 2 H+ (R00937, EC 1.5.1.3). Catalysed by dihydrofolate reductase: BOP93_24730.

Name of this pathway: Metabolic pathways - Pseudomonas orientalis
KEGG pathway poi01100
